One subsystem of Path2Models BMID000000141001, a genome-scale metabolic model of Maribacter sp. (strain HTCC2170 / KCCM 42371): 19 reactions and 24 genes.
The model assigns no subsystems; reactions are grouped by the KEGG pathway of their KEGG reaction, so a group may be only a fragment of its pathway. Arrows are two-way because the pipeline did not curate directions.

reaction | equation | compartment | EC | gene rule | PMID
L-Phenylalanine:2-oxoglutarate aminotransferase | 2-oxoglutarate + L-phenylalanine <=> keto-phenylpyruvate + L-glutamate | intracellular | 2.6.1.1, 2.6.1.24, 2.6.1.42, 2.6.1.5, 2.6.1.57, 2.6.1.58, 2.6.1.60, 2.6.1.7, 2.6.1.9 | FB2170_10926 or FB2170_12386 or FB2170_16476 or FB2170_16756 or MetaCyc_GH3X_73_MONOMER or MetaCyc_GH3X_74_MONOMER or MetaCyc_GH3X_130_MONOMER | -
Phenylpyruvate:oxygen oxidoreductase (hydroxylating,decarboxylating) | CO(2) + (2-hydroxyphenyl)acetate <=> keto-phenylpyruvate + dioxygen | intracellular | 1.13.11.27 | FB2170_07140 or MetaCyc_GH3X_1693_MONOMER | -
Phenethylamine:oxygen oxidoreductase (deaminating) | H2O + dioxygen + phenylethylamine <=> NH4(+) + hydrogen peroxide + phenylacetaldehyde | intracellular | 1.4.3.21, 1.4.3.22, 1.4.3.4, 1.4.3.6 | FB2170_14723 | -
D-phenylalanine:acceptor oxidoreductase (deaminating) | H2O + D-phenylalanine zwitterion + an oxidized electron acceptor <=> NH4(+) + keto-phenylpyruvate + AH2 | intracellular | 1.4.99.1 | FB2170_10621 | -
L-phenylalanine:NAD+ oxidoreductase (deaminating) | H2O + NAD(+) + L-phenylalanine <=> H(+) + NADH(2-) + NH4(+) + keto-phenylpyruvate | intracellular | 1.4.1.20, 1.4.1.9 | FB2170_10926 or FB2170_12386 or FB2170_16476 or FB2170_16756 | -
(S)-3-hydroxyacyl-CoA:NAD+ oxidoreductase | H(+) + NADH(2-) + 3-oxoadipyl-CoA(5-) <=> 3-hydroxyadipyl-CoA + NAD(+) | intracellular | 1.1.1.157, 1.1.1.35 | FB2170_13301 or MetaCyc_GH3X_2896_MONOMER | -
acetaldehyde:NAD+ oxidoreductase (CoA-acetylating) | H(+) + NADH(2-) + acetyl-CoA(4-) <=> CoA + acetaldehyde + NAD(+) | intracellular | 1.2.1.10 | MetaCyc_GH3X_2372_MONOMER or MetaCyc_GH3X_2693_MONOMER or MetaCyc_GH3X_2706_MONOMER | -
L-Phenylalanine:oxygen oxidoreductase (deaminating) | H2O + dioxygen + L-phenylalanine <=> NH4(+) + keto-phenylpyruvate + hydrogen peroxide | intracellular | 1.4.3.2 | FB2170_10926 or FB2170_12386 or FB2170_16476 or FB2170_16756 | -
L-phenylalanine:pyruvate aminotransferase | pyruvate + L-phenylalanine <=> keto-phenylpyruvate + L-alanine zwitterion | intracellular | 2.6.1.58 | FB2170_10926 or FB2170_12386 or FB2170_16476 or FB2170_16756 | -
L-Phenylalanine,tetrahydrobiopterin:oxygen oxidoreductase (4-hydroxylating) | 5,6,7,8-tetrahydrobiopterin + dioxygen + L-phenylalanine <=> H2O + D-erythro-7,8-dihydrobiopterin + L-tyrosine zwitterion | intracellular | 1.14.16.1 | FB2170_08864 | -
L-Phenylalanine:oxygen 2-oxidoreductase (decarboxylating) | dioxygen + L-phenylalanine <=> CO(2) + 2-phenylacetamide | intracellular | 1.11.1.21, 1.11.1.7 | FB2170_07215 | -
L-phenylalanine carboxy-lyase (phenylethylamine-forming) | H(+) + L-phenylalanine <=> CO(2) + phenylethylamine | intracellular | 4.1.1.28, 4.1.1.53 | MetaCyc_GH3X_3042_MONOMER | -
phenylacetyl-CoA:oxygen oxidoreductase (1,2-epoxidizing) | H2O + 2-(1,2-epoxy-1,2-dihydrophenyl)acetyl-CoA + NADP(+) <=> H(+) + dioxygen + phenylacetyl-CoA(4-) + NADPH | intracellular | 1.14.13.149 | FB2170_05685 or MetaCyc_GH3X_1410_MONOMER | -
Phenylacetate:CoA ligase | diphosphate(3-) + AMP + phenylacetyl-CoA(4-) <=> CoA + ATP + phenylacetate | intracellular | 6.2.1.-, 6.2.1.30 | - | -
Succinyl-CoA:acetyl-CoA C-acyltransferase | CoA + 3-oxoadipyl-CoA(5-) <=> acetyl-CoA(4-) + succinyl-CoA(5-) | intracellular | 2.3.1.-, 2.3.1.16, 2.3.1.174 | FB2170_13968 | -
2-oxepin-2(3H)-ylideneacetyl-CoA hydrolyase | H2O + oxepin-CoA <=> 3-oxo-5,6-dehydrosuberyl-CoA semialdehyde | intracellular | 3.7.1.16 | - | -
3-oxo-5,6-dehydrosuberyl-CoA semialdehyde:NADP+ oxidoreductase | H2O + 3-oxo-5,6-dehydrosuberyl-CoA semialdehyde + NADP(+) <=> 2 H(+) + 3-oxo-5,6-dehydrosuberyl-CoA + NADPH | intracellular | 1.17.1.7 | - | -
2-(1,2-epoxy-1,2-dihydrophenyl)acetyl-CoA isomerase | oxepin-CoA <=> 2-(1,2-epoxy-1,2-dihydrophenyl)acetyl-CoA | intracellular | 5.3.3.18 | MetaCyc_GH3X_1299_MONOMER | -
R02601 | H2O + 2-Hydroxy-2,4-pentadienoate <=> 4-hydroxy-2-oxopentanoate | intracellular | 4.2.1.-, 4.2.1.80 | MetaCyc_GH3X_2016_MONOMER | -

Genes: FB2170_14723, FB2170_07140, MetaCyc_GH3X_1693_MONOMER, FB2170_10926, FB2170_12386, FB2170_16476, FB2170_16756, MetaCyc_GH3X_73_MONOMER, MetaCyc_GH3X_74_MONOMER, MetaCyc_GH3X_130_MONOMER, FB2170_10621, FB2170_08864, FB2170_07215, FB2170_05685, MetaCyc_GH3X_1410_MONOMER, FB2170_13301, MetaCyc_GH3X_2896_MONOMER, FB2170_13968, MetaCyc_GH3X_1299_MONOMER, MetaCyc_GH3X_2016_MONOMER, MetaCyc_GH3X_2372_MONOMER, MetaCyc_GH3X_2693_MONOMER, MetaCyc_GH3X_2706_MONOMER, MetaCyc_GH3X_3042_MONOMER

Subsystem: Phenylalanine metabolism